D-Glutamine and D-glutamate metabolism in Nocardia higoensis NBRC 100133
Subsystem of 1206730.4 (emmamglass/ProbioticsAndWomensHealth), a genome-scale metabolic model of Nocardia higoensis NBRC 100133. It holds 3 reactions and 5 genes.
The model file names no subsystems; reactions are grouped by the subsystem or pathway that their identifiers have in BiGG, VMH, KEGG or MetaCyc, so a group may be only a fragment of its pathway.
The model names genes by KEGG entries, such as arth:C3B78_07480. These are probably homologs, not this organism's own genes.

reaction | equation | compartment | EC | gene rule | PMID
rxn02286_c: UDP-N-acetylmuramate:L-alanine ligase (ADP-forming) | UDP-MurNAc + ATP + L-Alanine → ADP + Phosphate + H+ + UDP-N-acetylmuramoyl-L-alanine | cytosol | 6.3.2.8 | arth:C3B78_07480 or ndk:I601_2734 or nfa:NFA_17670 | -
rxn02008_c: UDP-N-acetylmuramoyl-L-alanine:D-glutamate ligase(ADP-forming) | UDP-N-acetylmuramoyl-L-alanine + ATP + D-Glutamate → UDP-N-acetylmuramoyl-L-alanyl-D-glutamate + ADP + Phosphate + H+ | cytosol | 6.3.2.9 | nfa:NFA_17640 | -
rxn00193_c: Glutamate Racemase | L-Glutamate ⇌ D-Glutamate | cytosol | 5.1.1.3 | nfr:ERS450000_04821 | -